Cofactor and Prosthetic Group Biosynthesis in Paenibacillus bovis
Subsystem of KBase model GCF_001421015.2, a genome-scale metabolic model of Paenibacillus bovis. It holds 5 reactions and 7 genes.
The model file names no subsystems; reactions are grouped by the subsystem or pathway that their identifiers have in BiGG, VMH, KEGG or MetaCyc, so a group may be only a fragment of its pathway.

- S-Adenosyl-L-methionine + S + Dethiobiotin → L-Methionine + H+ + BIOT + 5'-Deoxyadenosine in the cytosol. Biotin synthase (EC 2.8.1.6), encoded by AR543_RS07770.
- NADH + H+ + 2-C-methyl-D-erythritol2-4-cyclodiphosphate → H2O + NAD + 1-Hydroxy-2-methyl-2-butenyl 4-diphosphate in the cytosol. 2C-methyl-D-erythritol 2,4 cyclodiphosphate dehydratase, encoded by AR543_RS20190.
- S-Adenosyl-L-methionine + 2-Demethylmenaquinone 8 → S-Adenosyl-homocysteine + H+ + Menaquinone 8 in the cytosol. S-adenosylmethione:2-demethylmenaquinone methyltransferase, encoded by AR543_RS10710.
- ATP + L-Tyrosine + L-Cysteine + 1-deoxy-D-xylulose5-phosphate → H2O + CO2 + PPi + AMP + L-Alanine + 2 H+ + 4-Methyl-5--2-phosphoethyl-thiazole + 4-Hydroxy-benzylalcohol in the cytosol. thiazole phosphate synthesis, encoded by AR543_RS15295 and AR543_RS02830 and AR543_RS18120 and AR543_RS19775.
- H2O + NAD + AIR → NADH + 2 Formate + 4 H+ + 4-Amino-5-phosphomethyl-2-methylpyrimidine in the cytosol. 4-amino-2-methyl-5-phosphomethylpyrimidine synthetase, no gene assigned.